Pathway: Benzoate degradation - Rhodopseudomonas sp. P2A-2r
KEGG pathway rhor00362
Organism: Rhodopseudomonas sp. P2A-2r (Prokaryotes > Bacteria > Alphaproteobacteria > Rhodopseudomonas)
Derived from the reference map by orthology, which does not show that the pathway is active here.
Only part of this genome's gene assignments is listed here.
Class: Metabolism > Xenobiotics biodegradation and metabolism

[Catechol ortho-cleavage, catechol => 3-oxoadipate (module M00568, partly present)]
Step 1: Catechol => cis,cis-Muconate. Catechol + Oxygen <=> cis,cis-Muconate (R00817, EC 1.13.11.1). Catalysed by catechol 1,2-dioxygenase: ONR75_08390, ONR75_31910.
Step 2: cis,cis-Muconate <=> (S)-5-Oxo-2,5-dihydrofuran-2-acetate (R06989, EC 5.5.1.1). Catalysed by muconate cycloisomerase: ONR75_03785.
Step 3: (S)-5-Oxo-2,5-dihydrofuran-2-acetate <=> 2-Oxo-2,3-dihydrofuran-5-acetate. Reaction R06990.
Step 4: 2-Oxo-2,3-dihydrofuran-5-acetate => 3-Oxoadipate. 2-Oxo-2,3-dihydrofuran-5-acetate + H2O <=> 3-Oxoadipate (R02991, EC 3.1.1.24). Catalysed by 3-oxoadipate enol-lactonase: pcaD (ONR75_12980).

[Further reactions]
- Cyclohexane-1-carboxylate => trans-4-Hydroxycyclohexanecarboxylate. Cyclohexane-1-carboxylate + 2 Reduced ferredoxin + Oxygen + 2 H+ <=> trans-4-Hydroxycyclohexanecarboxylate + 2 Oxidized ferredoxin + H2O (R13327, EC 1.14.15.40). Catalysed by 3-phenylpropionate/trans-cinnamate dioxygenase ferredoxin reductase component: ONR75_08535, ONR75_09155.
- Catechol => 2-Hydroxymuconate semialdehyde. Catechol + Oxygen <=> 2-Hydroxymuconate semialdehyde (R00816, EC 1.13.11.2). Catalysed by catechol 2,3-dioxygenase: ONR75_02810.
- 2-Hydroxymuconate <=> gamma-Oxalocrotonate (R03966, EC 5.3.2.6). Catalysed by 4-oxalocrotonate tautomerase: ONR75_10305, ONR75_26235.
- Benzene-1,2,4-triol => 3-Hydroxy-cis,cis-muconate. Benzene-1,2,4-triol + Oxygen <=> 3-Hydroxy-cis,cis-muconate (R04061, EC 1.13.11.37). Catalysed by hydroxyquinol 1,2-dioxygenase: ONR75_08630, ONR75_20570.
- 2-Maleylacetate => 3-Oxoadipate. 3-Oxoadipate + NAD+ <=> 2-Maleylacetate + NADH + H+ (R02988, EC 1.3.1.32). Catalysed by maleylacetate reductase: ONR75_08625.
- 3-Oxoadipate => 3-Oxoadipyl-CoA. Succinyl-CoA + 3-Oxoadipate <=> Succinate + 3-Oxoadipyl-CoA (R02990, EC 2.8.3.6). Catalysed by 3-oxoadipate CoA-transferase, alpha subunit: ONR75_04285.
- 3-Oxoadipyl-CoA => Succinyl-CoA + Acetyl-CoA. Succinyl-CoA + Acetyl-CoA <=> CoA + 3-Oxoadipyl-CoA (R00829, EC 2.3.1.16, 2.3.1.174). Catalysed by acetyl-CoA acyltransferase: ONR75_09520, ONR75_28480; 3-oxoadipyl-CoA thiolase: pcaF (ONR75_31725).
- 2-Maleylacetate => 3-Oxoadipate. 3-Oxoadipate + NADP+ <=> 2-Maleylacetate + NADPH + H+ (R02989, EC 1.3.1.32). Catalysed by maleylacetate reductase: ONR75_08625.
- 3,4-Dihydroxybenzoate => 3-Carboxy-cis,cis-muconate. 3,4-Dihydroxybenzoate + Oxygen <=> 3-Carboxy-cis,cis-muconate (R01631, EC 1.13.11.3). Catalysed by protocatechuate 3,4-dioxygenase, alpha subunit: pcaG (ONR75_19390), pcaG (ONR75_31715); protocatechuate 3,4-dioxygenase, beta subunit: pcaH (ONR75_19395), pcaH (ONR75_31720).
- 3-Carboxy-cis,cis-muconate => 2-Carboxy-2,5-dihydro-5-oxofuran-2-acetate. 2-Carboxy-2,5-dihydro-5-oxofuran-2-acetate <=> 3-Carboxy-cis,cis-muconate (R03307, EC 5.5.1.2). Catalysed by 3-carboxy-cis,cis-muconate cycloisomerase: ONR75_12985.
- 2-Carboxy-2,5-dihydro-5-oxofuran-2-acetate <=> 2-Oxo-2,3-dihydrofuran-5-acetate. 2-Carboxy-2,5-dihydro-5-oxofuran-2-acetate <=> 2-Oxo-2,3-dihydrofuran-5-acetate + CO2 (R03470, EC 4.1.1.44). Catalysed by 4-carboxymuconolactone decarboxylase: ONR75_02815, ONR75_12975, ONR75_15570, ONR75_21285.
- Parapyruvate => Pyruvate. Parapyruvate <=> 2 Pyruvate (R00008, EC 4.1.3.17). Catalysed by 4-hydroxy-4-methyl-2-oxoglutarate aldolase: ONR75_21035.
- Benzoyl-CoA => 2,3-Epoxy-2,3-dihydrobenzoyl-CoA. Benzoyl-CoA + NADPH + H+ + Oxygen <=> 2,3-Epoxy-2,3-dihydrobenzoyl-CoA + NADP+ + H2O (R09555, EC 1.14.13.208). Catalysed by benzoyl-CoA 2,3-epoxidase subunit A: boxA (ONR75_03765); benzoyl-CoA 2,3-epoxidase subunit B: boxB (ONR75_03760).
- 2,3-Epoxy-2,3-dihydrobenzoyl-CoA => 3,4-Didehydroadipyl-CoA semialdehyde. 2,3-Epoxy-2,3-dihydrobenzoyl-CoA + 2 H2O <=> 3,4-Didehydroadipyl-CoA semialdehyde + Formate (R09556, EC 4.1.2.44). Catalysed by benzoyl-CoA-dihydrodiol lyase: boxC (ONR75_03755).
- Pimeloyl-CoA => 6-Carboxyhex-2-enoyl-CoA. Pimeloyl-CoA + NAD+ <=> 6-Carboxyhex-2-enoyl-CoA + NADH + H+ (R05311, EC 1.3.1.62). Catalysed by pimeloyl-CoA dehydrogenase large subunit: pimC (ONR75_09525); pimeloyl-CoA dehydrogenase small subunit: pimD (ONR75_09530).
- 3-Hydroxypimeloyl-CoA => 3-Oxopimeloyl-CoA. 3-Hydroxypimeloyl-CoA + NAD+ <=> 3-Oxopimeloyl-CoA + NADH + H+ (R05305, EC 1.1.1.35). Catalysed by 3-hydroxyacyl-CoA dehydrogenase / enoyl-CoA hydratase / 3-hydroxybutyryl-CoA epimerase: ONR75_23800, ONR75_29700, ONR75_31640; 3-hydroxyacyl-CoA dehydrogenase: ONR75_09510.
- 3-Oxopimeloyl-CoA => Glutaryl-CoA. 3-Oxopimeloyl-CoA + CoA <=> Glutaryl-CoA + Acetyl-CoA (R05586, EC 2.3.1.16). Catalysed by acetyl-CoA acyltransferase: ONR75_09520, ONR75_28480.
- Glutaryl-CoA => Crotonoyl-CoA. Glutaryl-CoA + Electron-transferring flavoprotein <=> Crotonoyl-CoA + Reduced electron-transferring flavoprotein + CO2 (R02488, EC 1.3.8.6). Catalysed by glutaryl-CoA dehydrogenase: ONR75_08055.
- Crotonoyl-CoA => (S)-3-Hydroxybutanoyl-CoA. (S)-3-Hydroxybutanoyl-CoA <=> Crotonoyl-CoA + H2O (R03026, EC 4.2.1.17). Catalysed by 3-hydroxyacyl-CoA dehydrogenase / enoyl-CoA hydratase / 3-hydroxybutyryl-CoA epimerase: ONR75_23800, ONR75_29700, ONR75_31640.
- (S)-3-Hydroxybutanoyl-CoA => Acetoacetyl-CoA. (S)-3-Hydroxybutanoyl-CoA + NADP+ <=> Acetoacetyl-CoA + NADPH + H+ (R01976, EC 1.1.1.157). Catalysed by 3-hydroxybutyryl-CoA dehydrogenase: ONR75_05500, ONR75_09785.
- Acetoacetyl-CoA => Acetyl-CoA. 2 Acetyl-CoA <=> CoA + Acetoacetyl-CoA (R00238, EC 2.3.1.16, 2.3.1.9). Catalysed by acetyl-CoA C-acetyltransferase: ONR75_14495, ONR75_20885, ONR75_23705, ONR75_23805, ONR75_25985, ONR75_29705, ONR75_31650; acetyl-CoA acyltransferase: ONR75_09520, ONR75_28480.
- 2-Pyrone-4,6-dicarboxylate => (1E)-4-Oxobut-1-ene-1,2,4-tricarboxylate. 2-Pyrone-4,6-dicarboxylate + H2O <=> (1E)-4-Oxobut-1-ene-1,2,4-tricarboxylate (R04277, EC 3.1.1.57). Catalysed by 2-pyrone-4,6-dicarboxylate lactonase: ONR75_21045, ONR75_21880.
- (1E)-4-Oxobut-1-ene-1,2,4-tricarboxylate => 4-Carboxy-4-hydroxy-2-oxoadipate. 4-Carboxy-4-hydroxy-2-oxoadipate <=> (1E)-4-Oxobut-1-ene-1,2,4-tricarboxylate + H2O (R04478, EC 4.2.1.83). Catalysed by 4-oxalomesaconate hydratase: ONR75_21040.
- 4-Carboxy-4-hydroxy-2-oxoadipate <=> Oxaloacetate + Pyruvate (R00350, EC 4.1.3.17). Catalysed by 4-hydroxy-4-methyl-2-oxoglutarate aldolase: ONR75_21035.
- 3-Sulfocatechol => 2-Hydroxymuconate. 3-Sulfocatechol + Oxygen + H2O <=> 2-Hydroxymuconate + Sulfite (R07795, EC 1.13.11.2). Catalysed by catechol 2,3-dioxygenase: ONR75_02810.
